NT5046 (franciscozorrilla/melanie_screen_GEMs): Fructose and mannose metabolism
Organism: an organism or community that the file does not name
3 reactions and 3 genes.
The model file names no subsystems; reactions are grouped by the subsystem or pathway that their identifiers have in BiGG, VMH, KEGG or MetaCyc, so a group may be only a fragment of its pathway.

- D-Fructose 1-phosphate ⇌ Dihydroxyacetone phosphate + D-Glyceraldehyde in the cytosol. D Fructose 1 phosphate D glyceraldehyde 3 phosphate lyase (EC 4.1.2.13), encoded by NZ_CP027002_1_1734.
- GTP + H+ + D-Mannose 1-phosphate → GDP-D-mannose + Diphosphate in the cytosol. Mannose 1 phosphate guanylyltransferase (EC 2.7.7.13), no gene assigned.
- NAD+ + D-Sorbitol → D-Fructose + H+ + NADH in the cytosol. D sorbitol dehydrogenase  D fructose producing (EC 1.1.1.15), encoded by NZ_CP027002_1_2939 or NZ_CP027002_1_2968.

Genes: NZ_CP027002_1_1734, NZ_CP027002_1_2939, NZ_CP027002_1_2968